# Ubiquinone and other terpenoid-quinone biosynthesis - Clostridioides difficile R20291
KEGG pathway cdl00130
Organism: Clostridioides difficile R20291 (Prokaryotes > Bacteria > Clostridia > Clostridioides)
Genes are placed on KEGG's reference pathway by orthology. The organism may not use every step.
Class: Metabolism > Metabolism of cofactors and vitamins

Reactions
Phylloquinone => Phylloquinol. Phylloquinone + NADH + H+ <=> Phylloquinol + NAD+ (R03816, EC 1.6.5.2). Catalysed by NAD(P)H dehydrogenase (quinone): floX (CDR20291_0741), wrbA (CDR20291_1307).
Menaquinone => Menaquinol. Menaquinone + H+ + NADH <=> Menaquinol + NAD+ (R02964, EC 1.6.5.2). Catalysed by NAD(P)H dehydrogenase (quinone): floX, wrbA.
